androstenedione degradation in an organism that the file does not name
Subsystem of Halo_GEM_v2 (Halo-GEM), a genome-scale metabolic model of an organism that the file does not name. It holds 3 reactions and 2 genes.

- ATP + CoA + 3-[(3aS,4S,7aS)-7a-methyl-1,5-dioxo-octahydro-1H-inden-4-yl]propanoate → AMP + 3-[(3aS,4S,7aS)-7a-methyl-1,5-dioxo-octahydro-1H-inden-4-yl]propanoyl-CoA + Diphosphate in the cytosol. acyl-CoA synthetase;3-[(3aS,4S,7aS)-7a-methyl-1,5-dioxo-octahydro-1H-inden-4-yl]propanoyl:CoA ligase (EC 6.2.1.41), encoded by TD01GL002207.
- androsta-1,4-diene-3,17-dione + O2 + 2 H+ + 2 Reduced-ferredoxins → 9alpha-hydroxyandrosta-1,4-diene-3,17-dione + H2O + 2 Oxidized-ferredoxins in the cytosol. 1,4-androstadiene-3,17-dione 9alpha-hydroxylase;androsta-1,4-diene-3,17-dione 9alpha-hydroxylase;3-ketosteroid 9alpha-hydroxylase (EC 1.14.15.30), encoded by TD01GL000422.
- 9alpha-hydroxyandrosta-1,4-diene-3,17-dione → 3-hydroxy-9,10-secoandrosta-1,3,5(10)-triene-9,17-dione in the cytosol. R09885, no gene assigned.

Genes: TD01GL002207, TD01GL000422